De Novo Triacylglycerol Biosynthesis TG(i-21:0/10:0/10:0) (SMP0040708, PW041612)

Organism: Homo sapiens
Category: Metabolic

Description
A triglyceride (TG, triacylglycerol, TAG, or triacylglyceride) is an ester derived from glycerol and three fatty acids. Triglycerides are the main constituents of body fat in humans and other animals, as well as vegetable fat. They are also present in the blood to enable the bidirectional transference of adipose fat and blood glucose from the liver, and are a major component of human skin oils. (Wikipedia) De novo biosynthesis of triglycerides is also known as the phosphatidic acid pathway, and it is mainly associated with the liver and adipose tissue. All membrane-localized enzymes are coloured dark green in the image. First, dihydroxyacetone phosphate (or glycerone phosphate) from glycolysis is used by the cytosolic enzyme glycerol-3-phosphate dehydrogenase [NAD(+)] to synthesize sn-glycerol 3-phosphate. Second, the mitochondrial outer membrane enzyme glycerol-3-phosphate acyltransferase esterifies an acyl-group to the sn-1 position of sn-glycerol 3-phosphate to form 1-acyl-sn-glycerol 3-phosphate (lysophosphatidic acid or LPA). The next three steps are localized to the endoplasmic reticulum membrane. The enzyme 1-acyl-sn-glycerol-3-phosphate acyltransferase converts LPA into phosphatidic acid (1,2-diacyl-sn-glycerol 3-phosphate) by esterifying an acyl-group to the sn-2 position of the glycerol backbone. Next, magnesium-dependent phosphatidate phosphatase catalyzes the conversion of phosphatidic acid into diacylglycerol. Last, the enzyme diacylglycerol O-acyltransferase synthesizes triacylglycerol from diacylglycerol and a fatty acyl-CoA.

Steps
1. NADH + Dihydroxyacetone phosphate + Hydrogen Ion => NAD + Glycerol 3-phosphate; enzyme: Glycerol-3-phosphate dehydrogenase [NAD(+)], cytoplasmic (GPD1)
2. Isoheneicosanoyl-CoA + Glycerol 3-phosphate => Coenzyme A + LPA(i-21:0/0:0); enzyme: Glycerol-3-phosphate acyltransferase 1, mitochondrial (GPAM)
3. LPA(i-21:0/0:0) + Decanoyl-CoA => Coenzyme A + PA(i-21:0/10:0); enzyme: 1-acyl-sn-glycerol-3-phosphate acyltransferase alpha (AGPAT1)
4. PA(i-21:0/10:0) + Water => DG(i-21:0/10:0/0:0) + Phosphate; enzyme: Phosphatidate phosphatase LPIN1 (LPIN1)
5. DG(i-21:0/10:0/0:0) + Decanoyl-CoA => Coenzyme A + TG(i-21:0/10:0/10:0); enzyme: Diacylglycerol O-acyltransferase 1 (DGAT1)

Linked pathways
Glycolysis via Dihydroxyacetone phosphate

Proteins
Glycerol-3-phosphate acyltransferase 1, mitochondrial (GPAM, Q9HCL2); Glycerol-3-phosphate dehydrogenase [NAD(+)], cytoplasmic (GPD1, P21695); 1-acyl-sn-glycerol-3-phosphate acyltransferase alpha (AGPAT1, Q99943); Diacylglycerol O-acyltransferase 1 (DGAT1, O75907); Phosphatidate phosphatase LPIN1 (LPIN1, Q14693)

Metabolites
Coenzyme A; DG(i-21:0/10:0/0:0); Decanoyl-CoA; Dihydroxyacetone phosphate; Glycerol 3-phosphate; Hydrogen Ion; Isoheneicosanoyl-CoA; LPA(i-21:0/0:0); NAD; NADH; PA(i-21:0/10:0); Phosphate; TG(i-21:0/10:0/10:0); Water

References
PMID 18238778, PMID 21873652, PMID 16214399, PMID 8944226, PMID 24549054, PMID 7772607, PMID 14702039, PMID 17974005